One subsystem of Model Exported from COBRA Toolbox (emilpaulitz/PCM), a genome-scale metabolic model of an organism or community that the file does not name: 8 reactions and 8 genes.

- Diphosphate, Pyrophosphate + 1-(5-Phospho-D-ribosyl)-ATP ⇌ Adenosine 5-triphosphate + 6 H+, proton + 5-Phosphoribosyl 1-pyrophosphate in the chloroplast. 1-(5-phospho-D-ribosyl)-ATP:diphosphate phospho-alpha-D-ribosyl-transferase (EC 2.4.2.17), encoded by ATCol_0_1G18360 or ATCol_0_1G51040.
- alpha-Ketoglutarate, 2-Oxoglutarate + H+, proton + L-Histidinol phosphate ⇌ Glutamate + 3-(Imidazol-4-yl)-2-oxopropyl phosphate in the chloroplast. 5-Amino-2-oxopentanoate:2-oxoglutarate aminotransferase (EC 2.6.1.9), encoded by ATCol_0_1G62920.
- H2O, water + L-Histidinol phosphate → Orthophosphate + 2 H+, proton + L-histidinol in the chloroplast. L-histidinol-phosphate phosphohydrolase (EC 3.1.3.15), encoded by ATCol_0_4G49940.
- D-erythro-1-(Imidazol-4-yl)glycerol 3-phosphate → H2O, water + 3-(Imidazol-4-yl)-2-oxopropyl phosphate in the chloroplast. D-erythro-1-(Imidazol-4-yl)glycerol 3-phosphate hydro-lyase (EC 4.2.1.19), encoded by ATCol_0_3G30800 or ATCol_0_4G26410.
- H2O, water + 1-(5-Phospho-D-ribosyl)-ATP → Diphosphate, Pyrophosphate + 3 H+, proton + Phosphoribosyl-AMP in the chloroplast. Phosphoribosyl-ATP pyrophosphohydrolase (EC 3.6.1.31), encoded by ATCol_0_1G37900.
- H2O, water + Phosphoribosyl-AMP → 5-(5-Phospho-D-ribosylaminoformimino)-1-(5-phosphoribosyl)-imidazole-4-carboxamide in the chloroplast. 1-(5-phospho-D-ribosyl)-AMP 1,6-hydrolase (EC 3.5.4.19), encoded by ATCol_0_1G37900.
- 5-(5-Phospho-D-ribosylaminoformimino)-1-(5-phosphoribosyl)-imidazole-4-carboxamide → N-(5'-Phospho-D-1'-ribulosylformimino)-5-amino-1-(5''-phospho-D-ribosyl)-4-imidazolecarboxamide in the chloroplast. N-(5'-phospho-D-ribosylformimino)-5-amino-1- (5''-phospho-D-ribosyl)-4-imidazolecarboxamide ketol-isomerase; (EC 5.3.1.16), no gene assigned.
- Glutamine + N-(5'-Phospho-D-1'-ribulosylformimino)-5-amino-1-(5''-phospho-D-ribosyl)-4-imidazolecarboxamide → Glutamate + 3 H+, proton + D-erythro-1-(Imidazol-4-yl)glycerol 3-phosphate + 5-amino-1-(5-phospho-D-ribosyl)imidazole-4-carboxamide in the chloroplast. 5-[(5-phospho-1-deoxy-D-ribulos-1-ylamino)methylideneamino]-1-(5-phospho-beta-D-ribosyl)imidazole-4-carboxamide D-erythro-1-(imidazol-4-yl)glycerol 3-phosphate-lyase (L-glutamine-hydrolysing; 5-amino-1-(5-phospho-beta-D-ribosyl)imidazole-4-carboxamide-forming) (EC 4.3.2.10), encoded by ATCol_0_4G38250.

Genes: ATCol_0_1G18360, ATCol_0_1G51040, ATCol_0_4G49940, ATCol_0_1G62920, ATCol_0_3G30800, ATCol_0_4G26410, ATCol_0_1G37900, ATCol_0_4G38250

Subsystem: MetaCyc:L-histidine biosynthesis